Exchange and demand reactions in an organism or community that the file does not name
Subsystem of SRR9222265.asm1 (Gibbons-Lab/2021_microbiome_course_data), a genome-scale metabolic model of an organism or community that the file does not name. It holds 235 reactions.

Boundary reactions, cytosol, leaves the system: 4-Hydroxy-benzyl alcohol; S-Adenosyl-4-methylthio-2-oxobutanoate; Lipoate (protein bound); Siroheme.

Boundary reactions, extracellular space, both ways: 1,4-alpha-D-glucan; 1,5-Diaminopentane; 2,5-diketo-D-gluconate; 2-Aminoethylphosphonate; N 2 methyl 3 5 dinitrophenyl 4 methyl 3 5 dinitroaniline; 2 methyl butanoic acid; 2 methylpropanoic acid; 2-Phosphoglycolate; N N bis 3 5 dinitrotolyl amine; 3 AMP; 3 CMP; Guanosine 3 phosphate; 3 methylbutanoic acid; 3 UMP; 4-Amino-5-hydroxymethyl-2-methylpyrimidine; 4-Hydroxybenzoate; Trans 4 Hydroxy L proline; 4 Oxopentanoate; 5-Dehydro-D-gluconate; 5'-deoxyribose; 5-Methylthio-D-ribose; L-alanine-L-glutamate; Alpha L Arabinan; L-Cysteate; 3 Hydroxy 4Z decenic acid; 3 hydroxyheptanoic acid; 3 Hydroxy 7 phenylheptanoic acid; 3 Hydroxy 6 phenylhexanoic acid; 3 Hydroxy 8 phenyloctanoic acid; 3 Hydroxy 5 phenylpentanoic acic; 4-aminobenzoate-glutamate; Acetaldehyde; N-Acetyl-L-glutamate; R Acetoin; Acetamide; Adenine; Adenosine; D-Alanine; L-Alanine; D-Alanyl-D-alanine; Alginate 5 units of D mannuronate completelly acetylated; N-Acetyl-D-glucosamine(anhydrous)N-Acetylmuramic acid; L-Arabinose; Alpha-L-Arabinan (3 subunits); L-Arginine; L-Asparagine; L-Aspartate; Biotin; Benzoate; Calcium; Cellobiose; Choline; Choline sulfate; Citrate; Chloride; Carboxymycobactin T (R=8 carbon, final carbon is carboxyl group); CO2; Carbon monoxide; Co2+; L-Carnitine; Copper; L-Cysteine; Cytidine; 2,3-dihydroxybenzoate; Deoxyadenosine; Decanoate (n-C10:0); Deoxycytidine; Dextrin; Deoxyribose; Deoxyuridine; 1-deoxy-D-xylulose; Enterochelin; Ethanolamine; Formaldehyde; Fe2+; Iron (Fe3+); Fe(III)dicitrate; 2-3-dihydroxybenzoylserine trimer-Fe-III; Ferrypyoverdine P putida KT2440 specific; Fe-enterobactin; Folate; D-Fructose; D-Fructuronate; L-Fucose; Fumarate; Sn-Glycero-3-phosphocholine; Sn-Glycero-3-phosphoethanolamine; Glycerophosphoglycerol; Glycerophosphoserine; Beta D-Galactose; D-Galactose; D-Glucosamine 6-phosphate; D-Glucose; D Gluconate; D-Gluconate; D-Glucuronate; L-Glutamine; L-Glutamate; Beta-1,3/1,4-glucan (Barley, n=4, Glc beta1->3,4 Glc); Beta-1,3/1,4-glucan (Barley, n=6, Glc beta1->3,4 Glc); Glycine; D-Glyceraldehyde; Glycine betaine; Glycerol 2-phosphate; Glycerol 3-phosphate; Glycerol; Guanosine; Reduced glutathione; Guanine; Hydrogen; Hydrogen peroxide; H2O; Hydrogen sulfide; H+; Hydroxylamine; Bicarbonate; L-Histidine; Heptanoate; Hexanoate (n-C6:0); L-Idonate; L-Isoleucine; Indole 3 acetate; Indole; Myo-Inositol; Iron bound extracellular staphyloferrin A; Iron bound extracellular staphyloferrin B; Potassium; L-Lactate; Lactose; L-Leucine; Lipoate; Laminaribiose; L-Lysine; L-Lyxose; M-Xylene; L-Malate; Maltose; D-Mannose; Mannobiose (beta-1,4); Mannotriose (beta-1,4); Mannotetraose; Methanol; D-Methionine; L-Methionine; 1-O-methyl-Beta-D-glucuronate; L methionine R oxide; L Methionine S oxide; Magnesium; Manganese; Molybdate.

Boundary reactions, extracellular space, both ways: Methanesulfonate; Nitrogen; Ammonium; NMN; Nitrite; Nitrate; Nitric oxide; O2; Octadecenoate (n-C18:1); Octanoate (n-C8:0); Ornithine; Oxalate; P-methyltoluene; Phenylacetaldehyde; Phenylethyl alcohol; Phenethylamine; L-Phenylalanine; 7 Phenylheptanoic acid; 6 Phenylhexanoic acid; Protoheme; 8 Phenyloctanoic acid; 5 phenylvaleric acid; Phosphate; Pimelate; Propanoyl phosphate; Diphosphate; L-Proline; L-Prolinylglycine; Pentanoate; Putrescine; Pyoverdine P putida specific; Alpha-D-Ribose 5-phosphate; Raffinose; D-Ribose; Riboflavin C17H20N4O6; L-Rhamnose; Sulfur; Salicylate; Salmochelin-S4; Salmochelin-S4-Fe-III; D-Sorbitol; Selenate; D-Serine; L-Serine; Siroheme; Shikimate; Selenite; Sulfite; Sulfate; Spermidine; Staphyloferrin A; Staphyloferrin B; Succinate; Sucrose; D-tartrate; Taurine; Thiamin; L-Threonine; L-Threonine O-3-phosphate; Thymine; Thymidine; 2 4 6 Trinitrotoluene; Toluene; Trehalose; L-Tryptophan; Thiosulfate; L-Tyrosine; Undecaprenyl diphosphate; Undecaprenyl phosphate; UDPglucose; Uracil; Urate; Urea; Uridine; L-Valine; Xanthine; Xylotriose; D-Xylose; Xylan (4 backbone units, 1 glcur side chain); Xylobiose; Zinc.